iCN718 strain model 497978.4: GLU transport
Organism: Acinetobacter baumannii strain 497978.4
3 reactions and 6 genes.

- ATP C10H12N5O13P3 [cytosol] + L-Glutamate [extracellular space] + H2O [cytosol] => ADP C10H12N5O10P2 [cytosol] + L-Glutamate [cytosol] + H+ [cytosol] + Phosphate [cytosol]. L-glutamate transport via ABC system (EC 3.6.3.21), encoded by artP [ABAYE2158] and ABAYE2160 and ABAYE2161 and ABAYE2159.
- L-Glutamate [cytosol] => L-Glutamate [endoplasmic reticulum]. Intracellular transport, no gene assigned.
- L-Glutamate [extracellular space] + Sodium [extracellular space] => L-Glutamate [cytosol] + Sodium [cytosol]. Na+/glutamate symport, encoded by ABAYE1309 or ABAYE2187.

Genes: artP, ABAYE2160, ABAYE2161, ABAYE2159, ABAYE1309, ABAYE2187